Ubiquinone and other terpenoid-quinone biosynthesis in Eggerthella lenta
Subsystem of Eggerthella_lenta_DSM15644 (turnbaughlab/2022_Elenta_metabolicReconstructions), a genome-scale metabolic model of Eggerthella lenta. It holds 14 reactions and 10 genes.

reaction | equation | compartment | EC | gene rule | PMID
isochorismate synthase | chorismate ⇌ Isochorismate | cytosol | 5.4.4.2 | (Eggerthella_lenta_DSM15644.CDS.1396 or Eggerthella_lenta_DSM15644.CDS.1396_CDS) or (Eggerthella_lenta_DSM15644.CDS.1396 or Eggerthella_lenta_DSM15644.CDS.1396_CDS) or (Eggerthella_lenta_DSM15644.CDS.1396_CDS or Eggerthella_lenta_DSM15644.CDS.1396) | -
2 succinyl 6 hydroxy 2 4 cyclohexadiene 1 carboxylate synthase | 2-Oxoglutarate + H+ + Isochorismate ⇌ 2-Succinyl-6-hydroxy-2,4-cyclohexadiene-1-carboxylate + CO2 + pyruvate | cytosol | - | - | -
O-succinylbenzoate-CoA synthase | 2-Succinyl-6-hydroxy-2,4-cyclohexadiene-1-carboxylate → H2O + o-Succinylbenzoate | cytosol | 4.2.1.113 | - | -
o-succinylbenzoate-CoA ligase | ATP + CoA + o-Succinylbenzoate → AMP + Diphosphate + O-Succinylbenzoyl-CoA | cytosol | 6.2.1.26 | Eggerthella_lenta_DSM15644.CDS.1403_CDS or Eggerthella_lenta_DSM15644.CDS.1403 | -
1,4-dihydroxy-2-naphthoyl-CoA synthase | H+ + O-Succinylbenzoyl-CoA → 1,4-Dihydroxy-2-naphthoyl-CoA + H2O | cytosol | - | Eggerthella_lenta_DSM15644.CDS.1402 or Eggerthella_lenta_DSM15644.CDS.1402_CDS | -
1,4-dihydroxy-2-naphthoyl-CoA hydrolase | 1,4-Dihydroxy-2-naphthoyl-CoA + H2O → CoA + 1,4-Dihydroxy-2-naphthoate + H+ | cytosol | - | - | -
1,4-dihydroxy-2-naphthoate octaprenyltransferase | 1,4-Dihydroxy-2-naphthoate + all-trans-Octaprenyl diphosphate → 2-Demethylmenaquinone 8 + CO2 + H+ + Diphosphate | cytosol | - | - | -
S-adenosylmethione:2-demthylmenaquinone methyltransferase (menaquinone 8) | 2-Demethylmenaquinone 8 + S-Adenosyl-L-methionine ⇌ S-Adenosyl-L-homocysteine + H+ + Menaquinone 8 | cytosol | - | - | -
S-adenosylmethione,2-demthylmenaquinone methyltransferase (menaquinone 7) | S-Adenosyl-L-homocysteine + Menaquinol 7 + NADP+ → 2-Demethylmenaquinone 7 + S-Adenosyl-L-methionine + NADPH | cytosol | - | - | -
1,4-dihydroxy-2-naphthoate polyprenyltransferase | 2-Demethylmenaquinone 7 + CO2 + NADH + Diphosphate → 1,4-Dihydroxy-2-naphthoate + all-trans-Heptaprenyl diphosphate + NAD+ | cytosol | - | - | -
1,4-dihydroxy-2-naphthoate octaprenyltransferase | 1,4-Dihydroxy-2-naphthoate + H+ + all-trans-Octaprenyl diphosphate → 2-Demethylmenaquinol 8 + CO2 + Diphosphate | cytosol | 2.5.1.74 | - | -
naphthoate synthase | O-Succinylbenzoyl-CoA → CoA + 1,4-Dihydroxy-2-naphthoate | cytosol | 4.1.3.36 | Eggerthella_lenta_DSM15644.CDS.1402_CDS or Eggerthella_lenta_DSM15644.CDS.1402 | -
2-succinyl-5-enolpyruvyl-6-hydroxy-3-cyclohexene-1-carboxylic-acid synthase | 2-Oxoglutarate + H+ + Isochorismate → 2-Succinyl-5-enolpyruvyl-6-hydroxy-3-cyclohexene-1-carboxylate + CO2 | cytosol | - | Eggerthella_lenta_DSM15644.CDS.1397 or Eggerthella_lenta_DSM15644.CDS.1397_CDS | -
2-succinyl-6-hydroxy-2,4-cyclohexadiene-1-carboxylate synthase | 2-Succinyl-5-enolpyruvyl-6-hydroxy-3-cyclohexene-1-carboxylate → 2-Succinyl-6-hydroxy-2,4-cyclohexadiene-1-carboxylate + pyruvate | cytosol | 4.2.99.20 | Eggerthella_lenta_DSM15644.CDS.1398 or Eggerthella_lenta_DSM15644.CDS.1398_CDS | -

Genes: Eggerthella_lenta_DSM15644.CDS.1402, Eggerthella_lenta_DSM15644.CDS.1402_CDS, Eggerthella_lenta_DSM15644.CDS.1396, Eggerthella_lenta_DSM15644.CDS.1396_CDS, Eggerthella_lenta_DSM15644.CDS.1397, Eggerthella_lenta_DSM15644.CDS.1397_CDS, Eggerthella_lenta_DSM15644.CDS.1398, Eggerthella_lenta_DSM15644.CDS.1398_CDS, Eggerthella_lenta_DSM15644.CDS.1403_CDS, Eggerthella_lenta_DSM15644.CDS.1403